Cardiolipin Biosynthesis CL(15:0/18:0/18:2(9Z,12Z)/18:2(9Z,12Z)) (SMP0097968, PW098991)

Organism: Drosophila melanogaster
Category: Metabolite Pathway / Metabolic

Description
Cardiolipin (CL) is an important component of the inner mitochondrial membrane where it constitutes about 20% of the total lipid composition. It is essential for the optimal function of numerous enzymes that are involved in mitochondrial energy metabolism (Wikipedia). Cardiolipin biosynthesis occurs mainly in the mitochondria, but there also exists an alternative synthesis route for CDP-diacylglycerol that takes place in the endoplasmic reticulum. This second route may supplement this pathway. All membrane-localized enzymes are coloured dark green in the image. First, dihydroxyacetone phosphate (or glycerone phosphate) from glycolysis is used by the cytosolic enzyme glycerol-3-phosphate dehydrogenase [NAD(+)] to synthesize sn-glycerol 3-phosphate. Second, the mitochondrial outer membrane enzyme glycerol-3-phosphate acyltransferase esterifies an acyl-group to the sn-1 position of sn-glycerol 3-phosphate to form 1-acyl-sn-glycerol 3-phosphate (lysophosphatidic acid or LPA). Third, the enzyme 1-acyl-sn-glycerol-3-phosphate acyltransferase converts LPA into phosphatidic acid (PA or 1,2-diacyl-sn-glycerol 3-phosphate) by esterifying an acyl-group to the sn-2 position of the glycerol backbone. PA is then transferred to the inner mitochondrial membrane to continue cardiolipin synthesis. Fourth, magnesium-dependent phosphatidate cytidylyltransferase catalyzes the conversion of PA into CDP-diacylglycerol. Fifth, CDP-diacylglycerol--glycerol-3-phosphate 3-phosphatidyltransferase synthesizes phosphatidylglycerophosphate (PGP). Sixth, phosphatidylglycerophosphatase and protein-tyrosine phosphatase dephosphorylates PGP to form phosphatidylglycerol (PG). Last, cardiolipin synthase catalyzes the synthesis of cardiolipin by transferring a phosphatidyl group from a second CDP-diacylglycerol to PG. It requires a divalent metal cation cofactor.

Reactions and transport
1. NADH + Dihydroxyacetone phosphate + Hydrogen Ion => NAD + Glycerol 3-phosphate; enzyme: Glycerol-3-phosphate dehydrogenase [NAD(+)], cytoplasmic (Gpdh)
2. Pentadecanoyl-CoA + Glycerol 3-phosphate => Coenzyme A + LPA(15:0/0:0); enzyme: BcDNA.GH07066 (mino)
3. Stearoyl-CoA + LPA(15:0/0:0) => PA(15:0/18:0) + Coenzyme A; enzyme: 1-acyl-sn-glycerol-3-phosphate acyltransferase (Agpat1)
4. Transport: PA(15:0/18:0) [Mitochondrial Outer Membrane] => PA(15:0/18:0) [Mitochondrial Inner Membrane]
5. PA(15:0/18:0) + Cytidine triphosphate => CDP-DG(15:0/18:0) + Pyrophosphate; enzyme: Phosphatidate cytidylyltransferase (CdsA-RA); EC 2.7.7.41
6. CDP-DG(15:0/18:0) + Glycerol 3-phosphate => Cytidine monophosphate + PGP(15:0/18:0); enzyme: CDP-diacylglycerol--glycerol-3-phosphate 3-phosphatidyltransferase (PL D); EC 2.7.8.5
7. Water + PGP(15:0/18:0) => PG(15:0/18:0) + Phosphate; enzyme: Phosphatidylglycerophosphatase and protein-tyrosine phosphatase 1 (PTPMT1)
8. CDP-DG(18:2(9Z,12Z)/18:2(9Z,12Z)) + PG(15:0/18:0) => Cytidine monophosphate + CL(15:0/18:0/18:2(9Z,12Z)/18:2(9Z,12Z)); enzyme: Probable cardiolipin synthase (CMP-forming) (CLS)

Linked pathways
Glycolysis via Dihydroxyacetone phosphate

Proteins
Phosphatidate cytidylyltransferase (CdsA-RA, B6IDT4); BcDNA.GH07066 (mino, Q9Y137); 1-acyl-sn-glycerol-3-phosphate acyltransferase (Agpat1, Q9VYJ4); Glycerol-3-phosphate dehydrogenase [NAD(+)], cytoplasmic (Gpdh, Q9VML0); CDP-diacylglycerol--glycerol-3-phosphate 3-phosphatidyltransferase (PL D, Q9VE36); Phosphatidylglycerophosphatase and protein-tyrosine phosphatase 1 (PTPMT1, Q9VCI6); Probable cardiolipin synthase (CMP-forming) (CLS, Q9VBN4)

Metabolites
CDP-DG(15:0/18:0); CDP-DG(18:2(9Z,12Z)/18:2(9Z,12Z)); CL(15:0/18:0/18:2(9Z,12Z)/18:2(9Z,12Z)); Coenzyme A; Cytidine monophosphate; Cytidine triphosphate; Dihydroxyacetone phosphate; Glycerol 3-phosphate; Hydrogen Ion; LPA(15:0/0:0); NAD; NADH; PA(15:0/18:0); PG(15:0/18:0); PGP(15:0/18:0); Pentadecanoyl-CoA; Phosphate; Pyrophosphate; Stearoyl-CoA; Water

References
PMID 21676256, PMID 22409430, PMID 21985965, PMID 10731132, PMID 12537568, PMID 12537572